Cysteine Metabolism in an organism or community that the file does not name
Subsystem of universe_grampos (cdanielmachado/carveme), a genome-scale metabolic model of an organism or community that the file does not name. It holds 20 reactions.
The model file names no subsystems; reactions are grouped by the subsystem or pathway that their identifiers have in BiGG, VMH, KEGG or MetaCyc, so a group may be only a fragment of its pathway.

1. 3-sulfino-alanine transaminase (irreversible), EC 2.6.1.1
   3-Sulfino-L-alanine + 2-Oxoglutarate + H+ <=> 3-Sulfinopyruvate + L-Glutamate  (cytosol)

2. Alanyl aminopeptidase (cys-gly), EC 3.4.11.1, 3.4.11.2, 3.4.11.23, 3.4.13.-, 3.4.13.18
   Cys Gly + H2O => L-Cysteine + Glycine  (cytosol)

3. Cysteine Desulfhydrase, EC 4.4.1.1, 4.4.1.28, 4.4.1.8
   L-Cysteine + H2O => Hydrogen sulfide + Ammonium + Pyruvate  (cytosol)

4. Cysteine synthase, EC 2.5.1.47, 2.5.1.65
   O-Acetyl-L-serine + Hydrogen sulfide => Acetate + L-Cysteine + H+  (cytosol)

5. Cysteine desulfurase
   L-Cysteine <=> L-Alanine + Sulfur  (cytosol)

6. Cysteine transaminase, EC 2.6.1.1, 2.6.1.3
   2-Oxoglutarate + L-Cysteine => L-Glutamate + Mercaptopyruvate  (cytosol)

7. 3-mercaptopyruvate sulfurtransferase, EC 2.8.1.2
   Hydrogen cyanide + Mercaptopyruvate => H+ + Pyruvate + Thiocyanate  (cytosol)

8. Cysteine synthase, EC 2.5.1.47, 2.5.1.65
   O-Acetyl-L-serine + Hydrogen sulfide => Acetate + L-Cysteine + H+  (cytosol)

9. ASPA2
   3-Sulfino-L-alanine + 2-Oxoglutarate + H+ => 3-Sulfinopyruvate + L-Glutamate  (cytosol)

10. D-cysteine desulfhydrase, EC 4.4.1.15
   D-Cysteine + H2O => Hydrogen sulfide + Ammonium + Pyruvate  (cytosol)

11. Sulfate adenyltransferase, EC 2.7.7.4
   ATP + GTP + H2O + Sulfate => Adenosine 5'-phosphosulfate + GDP + Phosphate + Diphosphate  (cytosol)

12. Adenylyl-sulfate kinase, EC 2.7.1.25
   Adenosine 5'-phosphosulfate + ATP => ADP + H+ + 3'-Phosphoadenylyl sulfate  (cytosol)

13. Phosphoadenylyl-sulfate reductase (thioredoxin), EC 1.8.4.8
   3'-Phosphoadenylyl sulfate + Reduced thioredoxin => 2 H+ + Adenosine 3',5'-bisphosphate + Sulfite + Oxidized thioredoxin  (cytosol)

14. 3',5'-bisphosphate nucleotidase, EC 3.1.3.7, 3.1.3.97
   H2O + Adenosine 3',5'-bisphosphate => AMP + Phosphate  (cytosol)

15. Sulfite reductase (NADPH2), EC 1.8.1.2
   5 H+ + 3 Nicotinamide adenine dinucleotide phosphate - reduced + Sulfite => 3 H2O + Hydrogen sulfide + 3 Nicotinamide adenine dinucleotide phosphate  (cytosol)

16. Phosphoadenylyl-sulfate reductase (glutaredoxin), EC 1.8.4.8
   Glutaredoxin (reduced) + 3'-Phosphoadenylyl sulfate => Glutaredoxin (oxidized) + 2 H+ + Adenosine 3',5'-bisphosphate + Sulfite  (cytosol)

17. Serine O-acetyltransferase, EC 2.3.1.30
   Acetyl-CoA + L-Serine <=> O-Acetyl-L-serine + Coenzyme A  (cytosol)

18. Cysteine synthase  Thiosulfate, EC 2.5.1.47, 2.5.1.49, 4.2.99.8
   O-Acetyl-L-serine + Reduced thioredoxin + Thiosulfate => Acetate + L-Cysteine + H+ + Sulfite + Oxidized thioredoxin  (cytosol)

19. O-acetyl-L-serine sulfhydrylase, EC 2.5.1.47
   O-Acetyl-L-serine + Thiosulfate => Acetate + S-Sulfo-L-cysteine  (cytosol)

20. S-sulfo-L-cysteine sulfite lyase
   2 Reduced glutathione + S-Sulfo-L-cysteine => L-Cysteine + Oxidized glutathione + H+ + Sulfite  (cytosol)